Lactobacillus reuteri strain 609e (Tjmoutinho/Lactobacillus): Tryptophan metabolism
Organism: Limosilactobacillus reuteri
3 reactions and 2 genes.
The model file names no subsystems; reactions are grouped by the subsystem or pathway that their identifiers have in BiGG, VMH, KEGG or MetaCyc, so a group may be only a fragment of its pathway.

1. rxn03366, EC 1.2.1.-
   H2O + NADP + 5-(2'-Formylethyl)-4,6-dihydroxypicolinate ⇌ NADPH + 2 H+ + 5-(2'-Carboxyethyl)-4,6-dihydroxypicolinate  (cytosol)
   Genes: 1598_._318_._peg_._1249

2. rxn03365, EC 1.2.1.-
   H2O + NAD + 5-(2'-Formylethyl)-4,6-dihydroxypicolinate ⇌ NADH + 2 H+ + 5-(2'-Carboxyethyl)-4,6-dihydroxypicolinate  (cytosol)
   Genes: 1598_._318_._peg_._1249

3. Indole-3-acetamide amidohydrolase, EC 3.5.1.4
   H2O + Indole-3-acetamide → NH3 + Indoleacetate  (cytosol)
   Genes: 1598_._318_._peg_._273

Genes: 1598_._318_._peg_._1249, 1598_._318_._peg_._273